A KEGG organism pathway
Organism: Staphylococcus pasteuri (Prokaryotes > Bacteria > Bacilli > Staphylococcus) (part 1 of 2)
Projected from a reference pathway through KEGG orthologs, so not all of it need apply to this organism.

Reaction sequence 1:
1. Pyruvate <=> (S)-2-Acetolactate. (S)-2-Acetolactate + CO2 <=> 2 Pyruvate (R00226, EC 2.2.1.6). Catalysed by acetolactate synthase I/II/III large subunit: STP1_0497, STP1_1097; acetolactate synthase I/III small subunit: STP1_0498.
2. (S)-2-Acetolactate <=> 3-Hydroxy-3-methyl-2-oxobutanoic acid (R05071, EC 1.1.1.86). Catalysed by ketol-acid reductoisomerase: STP1_0499.
3. 3-Hydroxy-3-methyl-2-oxobutanoic acid <=> (R)-2,3-Dihydroxy-3-methylbutanoate. (R)-2,3-Dihydroxy-3-methylbutanoate + NADP+ <=> 3-Hydroxy-3-methyl-2-oxobutanoic acid + NADPH + H+ (R04440, EC 1.1.1.86). Catalysed by ketol-acid reductoisomerase: STP1_0499.
* Alternative to steps 2-3: (S)-2-Acetolactate => (R)-2,3-Dihydroxy-3-methylbutanoate. (R)-2,3-Dihydroxy-3-methylbutanoate + NADP+ <=> (S)-2-Acetolactate + NADPH + H+ (R04439, EC 1.1.1.86). Catalysed by ketol-acid reductoisomerase: STP1_0499.
4. (R)-2,3-Dihydroxy-3-methylbutanoate <=> 3-Methyl-2-oxobutanoic acid. (R)-2,3-Dihydroxy-3-methylbutanoate <=> 3-Methyl-2-oxobutanoic acid + H2O (R04441, EC 4.2.1.9). Catalysed by dihydroxy-acid dehydratase: STP1_0496.
5. 3-Methyl-2-oxobutanoic acid <=> L-Valine. L-Valine + 2-Oxoglutarate <=> 3-Methyl-2-oxobutanoic acid + L-Glutamate (R01214, EC 2.6.1.42). Catalysed by branched-chain amino acid aminotransferase: STP1_1643.
6. New starting compound: 2-Oxobutanoate <=> (S)-2-Aceto-2-hydroxybutanoate. Pyruvate + 2-Oxobutanoate <=> (S)-2-Aceto-2-hydroxybutanoate + CO2 (R08648, EC 2.2.1.6). Catalysed by acetolactate synthase I/II/III large subunit: STP1_0497, STP1_1097; acetolactate synthase I/III small subunit: STP1_0498.
7. (S)-2-Aceto-2-hydroxybutanoate <=> (R)-3-Hydroxy-3-methyl-2-oxopentanoate (R05069, EC 1.1.1.86). Catalysed by ketol-acid reductoisomerase: STP1_0499.
8. (R)-3-Hydroxy-3-methyl-2-oxopentanoate <=> (R)-2,3-Dihydroxy-3-methylpentanoate. (R)-2,3-Dihydroxy-3-methylpentanoate + NADP+ <=> (R)-3-Hydroxy-3-methyl-2-oxopentanoate + NADPH + H+ (R05068, EC 1.1.1.86). Catalysed by ketol-acid reductoisomerase: STP1_0499.
9. (R)-2,3-Dihydroxy-3-methylpentanoate <=> (S)-3-Methyl-2-oxopentanoic acid. (R)-2,3-Dihydroxy-3-methylpentanoate <=> (S)-3-Methyl-2-oxopentanoic acid + H2O (R05070, EC 4.2.1.9). Catalysed by dihydroxy-acid dehydratase: STP1_0496.
10. (S)-3-Methyl-2-oxopentanoic acid <=> L-Isoleucine. L-Isoleucine + 2-Oxoglutarate <=> (S)-3-Methyl-2-oxopentanoic acid + L-Glutamate (R02199, EC 2.6.1.42). Catalysed by branched-chain amino acid aminotransferase: STP1_1643.

Reaction sequence 2:
1. GTP <=> 2,5-Diamino-6-(5-phospho-D-ribosylamino)pyrimidin-4(3H)-one. GTP + 4 H2O <=> Formate + 2,5-Diamino-6-(5-phospho-D-ribosylamino)pyrimidin-4(3H)-one + 2 Orthophosphate (R00425, EC 3.5.4.25). Catalysed by 3,4-dihydroxy 2-butanone 4-phosphate synthase / GTP cyclohydrolase II: STP1_0330.
2. 2,5-Diamino-6-(5-phospho-D-ribosylamino)pyrimidin-4(3H)-one <=> 5-Amino-6-(5'-phosphoribosylamino)uracil. 2,5-Diamino-6-(5-phospho-D-ribosylamino)pyrimidin-4(3H)-one + H2O <=> 5-Amino-6-(5'-phosphoribosylamino)uracil + Ammonia (R03459, EC 3.5.4.26). Catalysed by diaminohydroxyphosphoribosylaminopyrimidine deaminase / 5-amino-6-(5-phosphoribosylamino)uracil reductase: ribD (STP1_0332).
3. 5-Amino-6-(5'-phosphoribosylamino)uracil <=> 5-Amino-6-(5'-phospho-D-ribitylamino)uracil. 5-Amino-6-(5'-phospho-D-ribitylamino)uracil + NADP+ <=> 5-Amino-6-(5'-phosphoribosylamino)uracil + NADPH + H+ (R03458, EC 1.1.1.193). Catalysed by diaminohydroxyphosphoribosylaminopyrimidine deaminase / 5-amino-6-(5-phosphoribosylamino)uracil reductase: ribD.
4. 5-Amino-6-(5'-phospho-D-ribitylamino)uracil <=> 5-Amino-6-(1-D-ribitylamino)uracil. 5-Amino-6-(5'-phospho-D-ribitylamino)uracil + H2O <=> 5-Amino-6-(1-D-ribitylamino)uracil + Orthophosphate (R07280, EC 3.1.3.104). Catalysed by 5-amino-6-(5-phospho-D-ribitylamino)uracil phosphatase: STP1_2053.
5. New starting compound: D-Ribulose 5-phosphate <=> L-3,4-Dihydroxybutan-2-one 4-phosphate. D-Ribulose 5-phosphate <=> L-3,4-Dihydroxybutan-2-one 4-phosphate + Formate (R07281, EC 4.1.99.12). Catalysed by 3,4-dihydroxy 2-butanone 4-phosphate synthase / GTP cyclohydrolase II: STP1_0330.
6. 5-Amino-6-(1-D-ribitylamino)uracil + L-3,4-Dihydroxybutan-2-one 4-phosphate <=> 6,7-Dimethyl-8-(D-ribityl)lumazine. 5-Amino-6-(1-D-ribitylamino)uracil + L-3,4-Dihydroxybutan-2-one 4-phosphate <=> 6,7-Dimethyl-8-(D-ribityl)lumazine + 2 H2O + Orthophosphate (R04457, EC 2.5.1.78). Catalysed by 6,7-dimethyl-8-ribityllumazine synthase: STP1_0329.
7. 6,7-Dimethyl-8-(D-ribityl)lumazine <=> Riboflavin. 2 6,7-Dimethyl-8-(D-ribityl)lumazine <=> Riboflavin + 5-Amino-6-(1-D-ribitylamino)uracil (R00066, EC 2.5.1.9). Catalysed by riboflavin synthase: STP1_0331.
8. Riboflavin <=> FMN. ATP + Riboflavin <=> ADP + FMN (R00549, EC 2.7.1.26). Catalysed by riboflavin kinase / FMN adenylyltransferase: ribF (STP1_2302).
9. FMN <=> FAD. ATP + FMN <=> Diphosphate + FAD (R00161, EC 2.7.7.2). Catalysed by riboflavin kinase / FMN adenylyltransferase: ribF.

Reaction sequence 3:
1. Chorismate <=> Isochorismate (R01717, EC 5.4.4.2). Catalysed by menaquinone-specific isochorismate synthase: STP1_2103.
2. Isochorismate <=> 2-Succinyl-5-enolpyruvyl-6-hydroxy-3-cyclohexene-1-carboxylate. Isochorismate + 2-Oxoglutarate <=> 2-Succinyl-5-enolpyruvyl-6-hydroxy-3-cyclohexene-1-carboxylate + CO2 (R08165, EC 2.2.1.9). Catalysed by 2-succinyl-5-enolpyruvyl-6-hydroxy-3-cyclohexene-1-carboxylate synthase: STP1_2104.
3. 2-Succinyl-5-enolpyruvyl-6-hydroxy-3-cyclohexene-1-carboxylate <=> (1R,6R)-6-Hydroxy-2-succinylcyclohexa-2,4-diene-1-carboxylate. 2-Succinyl-5-enolpyruvyl-6-hydroxy-3-cyclohexene-1-carboxylate <=> (1R,6R)-6-Hydroxy-2-succinylcyclohexa-2,4-diene-1-carboxylate + Pyruvate (R08166, EC 4.2.99.20). Catalysed by 2-succinyl-6-hydroxy-2,4-cyclohexadiene-1-carboxylate synthase: STP1_2105.
4. (1R,6R)-6-Hydroxy-2-succinylcyclohexa-2,4-diene-1-carboxylate <=> 2-Succinylbenzoate. 2-Succinylbenzoate + H2O <=> (1R,6R)-6-Hydroxy-2-succinylcyclohexa-2,4-diene-1-carboxylate (R04031, EC 4.2.1.113). Catalysed by o-succinylbenzoate synthase: STP1_0350.
5. 2-Succinylbenzoate <=> 2-Succinylbenzoyl-CoA. ATP + 2-Succinylbenzoate + CoA <=> AMP + Diphosphate + 2-Succinylbenzoyl-CoA (R04030, EC 6.2.1.26). Catalysed by o-succinylbenzoate---CoA ligase: STP1_0351.
6. 2-Succinylbenzoyl-CoA <=> 1,4-Dihydroxy-2-naphthoyl-CoA. 2-Succinylbenzoyl-CoA <=> 1,4-Dihydroxy-2-naphthoyl-CoA + H2O (R07263, EC 4.1.3.36). Catalysed by naphthoate synthase: STP1_2106.
7. 1,4-Dihydroxy-2-naphthoyl-CoA <=> 1,4-Dihydroxy-2-naphthoate. 1,4-Dihydroxy-2-naphthoyl-CoA + H2O <=> 1,4-Dihydroxy-2-naphthoate + CoA (R07262, EC 3.1.2.28). Catalysed by 1,4-dihydroxy-2-naphthoyl-CoA hydrolase: STP1_2022.
8. 1,4-Dihydroxy-2-naphthoate + all-trans-Polyprenyl diphosphate <=> Demethylmenaquinol. all-trans-Polyprenyl diphosphate + 1,4-Dihydroxy-2-naphthoate <=> Demethylmenaquinol + Diphosphate + CO2 (R10757, EC 2.5.1.74). Catalysed by 1,4-dihydroxy-2-naphthoate polyprenyltransferase: STP1_2102.
9. Demethylmenaquinol <=> Menaquinol. Demethylmenaquinol + S-Adenosyl-L-methionine <=> Menaquinol + S-Adenosyl-L-homocysteine (R09736, EC 2.1.1.163). Catalysed by demethylmenaquinone methyltransferase / 2-methoxy-6-polyprenyl-1,4-benzoquinol methylase: ubiE (STP1_0057).

Reaction sequence 4:
1. Phosphoenolpyruvate + D-Erythrose 4-phosphate <=> 2-Dehydro-3-deoxy-D-arabino-heptonate 7-phosphate. Phosphoenolpyruvate + D-Erythrose 4-phosphate + H2O <=> 2-Dehydro-3-deoxy-D-arabino-heptonate 7-phosphate + Orthophosphate (R01826, EC 2.5.1.54). Catalysed by 3-deoxy-7-phosphoheptulonate synthase / chorismate mutase: STP1_0300.
2. 2-Dehydro-3-deoxy-D-arabino-heptonate 7-phosphate <=> 3-Dehydroquinate. 2-Dehydro-3-deoxy-D-arabino-heptonate 7-phosphate <=> 3-Dehydroquinate + Orthophosphate (R03083, EC 4.2.3.4). Catalysed by 3-dehydroquinate synthase: STP1_0053.
3. 3-Dehydroquinate <=> 3-Dehydroshikimate. 3-Dehydroquinate <=> 3-Dehydroshikimate + H2O (R03084, EC 4.2.1.10). Catalysed by 3-dehydroquinate dehydratase I: STP1_1917.
4. 3-Dehydroshikimate <=> Shikimate. Shikimate + NADP+ <=> 3-Dehydroshikimate + NADPH + H+ (R02413, EC 1.1.1.25). Catalysed by shikimate dehydrogenase: STP1_0172.
5. Shikimate <=> Shikimate 3-phosphate. ATP + Shikimate <=> ADP + Shikimate 3-phosphate (R02412, EC 2.7.1.71). Catalysed by shikimate kinase: STP1_0117.
6. Shikimate 3-phosphate <=> 5-O-(1-Carboxyvinyl)-3-phosphoshikimate. Phosphoenolpyruvate + Shikimate 3-phosphate <=> Orthophosphate + 5-O-(1-Carboxyvinyl)-3-phosphoshikimate (R03460, EC 2.5.1.19). Catalysed by 3-phosphoshikimate 1-carboxyvinyltransferase: STP1_0052.
7. 5-O-(1-Carboxyvinyl)-3-phosphoshikimate <=> Chorismate. 5-O-(1-Carboxyvinyl)-3-phosphoshikimate <=> Chorismate + Orthophosphate (R01714, EC 4.2.3.5). Catalysed by chorismate synthase: STP1_0054.

Reaction sequence 5:
1. Chorismate <=> Anthranilate. Chorismate + Ammonia <=> Anthranilate + Pyruvate + H2O (R00985, EC 4.1.3.27). Catalysed by anthranilate synthase component I: STP1_2397; anthranilate synthase component II: STP1_2398. Alternatively: Chorismate + L-Glutamine <=> Anthranilate + Pyruvate + L-Glutamate (R00986, EC 4.1.3.27). Catalysed by anthranilate synthase component I: STP1_2397; anthranilate synthase component II: STP1_2398.
2. Anthranilate <=> N-(5-Phospho-D-ribosyl)anthranilate. N-(5-Phospho-D-ribosyl)anthranilate + Diphosphate <=> Anthranilate + 5-Phospho-alpha-D-ribose 1-diphosphate (R01073, EC 2.4.2.18). Catalysed by anthranilate phosphoribosyltransferase: STP1_2399.
3. N-(5-Phospho-D-ribosyl)anthranilate <=> 1-(2-Carboxyphenylamino)-1-deoxy-D-ribulose 5-phosphate (R03509, EC 5.3.1.24). Catalysed by phosphoribosylanthranilate isomerase: STP1_2401.
4. 1-(2-Carboxyphenylamino)-1-deoxy-D-ribulose 5-phosphate <=> Indoleglycerol phosphate. 1-(2-Carboxyphenylamino)-1-deoxy-D-ribulose 5-phosphate <=> Indoleglycerol phosphate + CO2 + H2O (R03508, EC 4.1.1.48). Catalysed by indole-3-glycerol phosphate synthase: STP1_2400.
5. Indoleglycerol phosphate <=> L-Tryptophan. L-Serine + Indoleglycerol phosphate <=> L-Tryptophan + D-Glyceraldehyde 3-phosphate + H2O (R02722, EC 4.2.1.20). Catalysed by tryptophan synthase alpha chain: STP1_2403; tryptophan synthase beta chain: STP1_2402.

Reaction sequence 6:
1. L-Aspartate <=> 4-Phospho-L-aspartate. ATP + L-Aspartate <=> ADP + 4-Phospho-L-aspartate (R00480, EC 2.7.2.4). Catalysed by aspartate kinase: STP1_2356, STP1_2422.
2. 4-Phospho-L-aspartate <=> L-Aspartate 4-semialdehyde. L-Aspartate 4-semialdehyde + Orthophosphate + NADP+ <=> 4-Phospho-L-aspartate + NADPH + H+ (R02291, EC 1.2.1.11). Catalysed by aspartate-semialdehyde dehydrogenase: STP1_2423.
3. L-Aspartate 4-semialdehyde <=> L-Homoserine. L-Homoserine + NAD+ <=> L-Aspartate 4-semialdehyde + NADH + H+ (R01773, EC 1.1.1.3). Catalysed by homoserine dehydrogenase: STP1_2357. Alternatively: L-Homoserine + NADP+ <=> L-Aspartate 4-semialdehyde + NADPH + H+ (R01775, EC 1.1.1.3). Catalysed by homoserine dehydrogenase: STP1_2357.
4. L-Homoserine <=> O-Phospho-L-homoserine. ATP + L-Homoserine <=> ADP + O-Phospho-L-homoserine (R01771, EC 2.7.1.39). Catalysed by homoserine kinase: STP1_2359.
5. O-Phospho-L-homoserine <=> L-Threonine. O-Phospho-L-homoserine + H2O <=> L-Threonine + Orthophosphate (R01466, EC 4.2.3.1). Catalysed by threonine synthase: STP1_2358.

Reaction sequence 7:
1. L-Valine <=> 3-Methyl-2-oxobutanoic acid. Reaction R01214 (STP1_1643), as in step 5 of reaction sequence 1.
2. 3-Methyl-2-oxobutanoic acid <=> 2-Dehydropantoate. 5,10-Methylenetetrahydrofolate + 3-Methyl-2-oxobutanoic acid + H2O <=> Tetrahydrofolate + 2-Dehydropantoate (R01226, EC 2.1.2.11). Catalysed by 3-methyl-2-oxobutanoate hydroxymethyltransferase: STP1_1094.
3. 2-Dehydropantoate <=> (R)-Pantoate. (R)-Pantoate + NADP+ <=> 2-Dehydropantoate + NADPH + H+ (R02472, EC 1.1.1.169). Catalysed by 2-dehydropantoate 2-reductase: STP1_0938, STP1_1095.
4. New starting compound: L-Aspartate <=> beta-Alanine. L-Aspartate <=> beta-Alanine + CO2 (R00489, EC 4.1.1.11). Catalysed by aspartate 1-decarboxylase: STP1_1092.
5. (R)-Pantoate + beta-Alanine <=> Pantothenate. ATP + (R)-Pantoate + beta-Alanine <=> AMP + Diphosphate + Pantothenate (R02473, EC 6.3.2.1). Catalysed by pantoate--beta-alanine ligase: STP1_1093.

Reaction sequence 8:
1. 3-Methyl-2-oxobutanoic acid + Acetyl-CoA <=> alpha-Isopropylmalate. alpha-Isopropylmalate + CoA <=> Acetyl-CoA + 3-Methyl-2-oxobutanoic acid + H2O (R01213, EC 2.3.3.13). Catalysed by 2-isopropylmalate synthase: STP1_0500.
2. alpha-Isopropylmalate <=> (2R,3S)-3-Isopropylmalate. alpha-Isopropylmalate <=> 2-Isopropylmaleate + H2O (R03968, EC 4.2.1.33). Catalysed by 3-isopropylmalate/(R)-2-methylmalate dehydratase large subunit: STP1_0502; 3-isopropylmalate/(R)-2-methylmalate dehydratase small subunit: STP1_0503. Then: (2R,3S)-3-Isopropylmalate <=> 2-Isopropylmaleate + H2O (R04001, EC 4.2.1.33). Catalysed by 3-isopropylmalate/(R)-2-methylmalate dehydratase large subunit: STP1_0502; 3-isopropylmalate/(R)-2-methylmalate dehydratase small subunit: STP1_0503.
3. (2R,3S)-3-Isopropylmalate => 4-Methyl-2-oxopentanoate. (2R,3S)-3-Isopropylmalate + NAD+ <=> (2S)-2-Isopropyl-3-oxosuccinate + NADH + H+ (R04426, EC 1.1.1.85). Catalysed by 3-isopropylmalate dehydrogenase: STP1_0501. Then: 4-Methyl-2-oxopentanoate + CO2 <=> (2S)-2-Isopropyl-3-oxosuccinate (R01652). Non-enzymatic.

Reaction sequence 9:
1. Dimethylallyl diphosphate + Isopentenyl diphosphate <=> Geranyl diphosphate. Dimethylallyl diphosphate + Isopentenyl diphosphate <=> Diphosphate + Geranyl diphosphate (R01658, EC 2.5.1.1). Catalysed by geranylgeranyl diphosphate synthase, type II: STP1_0097.
2. Geranyl diphosphate + Isopentenyl diphosphate <=> trans,trans-Farnesyl diphosphate. Geranyl diphosphate + Isopentenyl diphosphate <=> Diphosphate + trans,trans-Farnesyl diphosphate (R02003, EC 2.5.1.10). Catalysed by geranylgeranyl diphosphate synthase, type II: STP1_0097.
3. trans,trans-Farnesyl diphosphate + Isopentenyl diphosphate <=> Geranylgeranyl diphosphate. trans,trans-Farnesyl diphosphate + Isopentenyl diphosphate <=> Diphosphate + Geranylgeranyl diphosphate (R02061, EC 2.5.1.29). Catalysed by geranylgeranyl diphosphate synthase, type II: STP1_0097.

Reaction sequence 10:
1. L-Ornithine <=> D-Ornithine (R00672, EC 5.1.1.12). Catalysed by ornithine racemase: STP1_0607.
2. D-Ornithine + Citrate <=> N5-Citryl-D-ornithine. D-Ornithine + Citrate + ATP <=> N5-Citryl-D-ornithine + AMP + Diphosphate (R12353, EC 6.3.2.58). Catalysed by D-ornithine---citrate ligase: STP1_0610.
3. N5-Citryl-D-ornithine + Citrate <=> Staphyloferrin A. N5-Citryl-D-ornithine + Citrate + ATP <=> Staphyloferrin A + AMP + Diphosphate (R12354, EC 6.3.2.57). Catalysed by staphyloferrin A synthase: STP1_0608.

Reaction sequence 11:
1. L-Serine <=> O-Acetyl-L-serine. L-Serine + Acetyl-CoA <=> O-Acetyl-L-serine + CoA (R00586, EC 2.3.1.30). Catalysed by serine O-acetyltransferase: STP1_1610.
2. O-Acetyl-L-serine + Hydrogen sulfide <=> L-Cysteine. O-Acetyl-L-serine + Hydrogen sulfide <=> L-Cysteine + Acetate (R00897, EC 2.5.1.47). Catalysed by cysteine synthase: STP1_1594.

Reaction sequence 12 (genes listed for only part of it):
1. L-Glutamate <=> L-Glutamyl-tRNA(Glu). Reaction R05578. No gene is listed for this step.
2. L-Glutamyl-tRNA(Glu) <=> (S)-4-Amino-5-oxopentanoate. L-Glutamyl-tRNA(Glu) + NADPH + H+ <=> (S)-4-Amino-5-oxopentanoate + tRNA(Glu) + NADP+ (R04109, EC 1.2.1.70). Catalysed by glutamyl-tRNA reductase: STP1_0234.
3. (S)-4-Amino-5-oxopentanoate <=> 5-Aminolevulinate. 5-Aminolevulinate <=> (S)-4-Amino-5-oxopentanoate (R02272, EC 5.4.3.8). Catalysed by glutamate-1-semialdehyde 2,1-aminomutase: STP1_0229, STP1_0384.
4. 5-Aminolevulinate <=> Porphobilinogen. 2 5-Aminolevulinate <=> Porphobilinogen + 2 H2O (R00036, EC 4.2.1.24). Catalysed by porphobilinogen synthase: STP1_0230.
5. Porphobilinogen <=> Hydroxymethylbilane. 4 Porphobilinogen + H2O <=> Hydroxymethylbilane + 4 Ammonia (R00084, EC 2.5.1.61). Catalysed by hydroxymethylbilane synthase: STP1_0232.
6. Hydroxymethylbilane <=> Uroporphyrinogen III. Hydroxymethylbilane <=> Uroporphyrinogen III + H2O (R03165, EC 4.2.1.75). Catalysed by uroporphyrinogen-III synthase: STP1_0231.
7. Uroporphyrinogen III <=> Coproporphyrinogen III. Uroporphyrinogen III <=> Coproporphyrinogen III + 4 CO2 (R03197, EC 4.1.1.37). Catalysed by uroporphyrinogen decarboxylase: STP1_0355.
8. Coproporphyrinogen III <=> Protoporphyrinogen IX. Reaction R03220 or R06895. No gene is listed for this step.
9. Protoporphyrinogen IX <=> Protoporphyrin. Protoporphyrinogen IX + 3 Oxygen <=> Protoporphyrin + 3 Hydrogen peroxide (R03222, EC 1.3.3.4). Catalysed by protoporphyrinogen/coproporphyrinogen III oxidase: STP1_0353.
10. Protoporphyrin <=> Heme. Protoporphyrin + Fe2+ <=> Heme + 2 H+ (R00310, EC 4.98.1.1). Catalysed by protoporphyrin/coproporphyrin ferrochelatase: STP1_0354.

Reaction sequence 13 (genes listed for only part of it):
1. L-Glutamyl-tRNA(Glu) <=> (S)-4-Amino-5-oxopentanoate. Reaction R04109 (STP1_0234), as in step 2 of reaction sequence 12.
2. (S)-4-Amino-5-oxopentanoate <=> 5-Aminolevulinate. Reaction R02272 (STP1_0229, STP1_0384), as in step 3 of reaction sequence 12.
3. 5-Aminolevulinate <=> Porphobilinogen. Reaction R00036 (STP1_0230), as in step 4 of reaction sequence 12.
4. Porphobilinogen <=> Hydroxymethylbilane. Reaction R00084 (STP1_0232), as in step 5 of reaction sequence 12.
5. Hydroxymethylbilane <=> Uroporphyrinogen III. Reaction R03165 (STP1_0231), as in step 6 of reaction sequence 12.
6. Uroporphyrinogen III <=> Precorrin 2. 2 S-Adenosyl-L-methionine + Uroporphyrinogen III <=> 2 S-Adenosyl-L-homocysteine + Precorrin 2 (R03194, EC 2.1.1.107). Catalysed by uroporphyrin-III C-methyltransferase: STP1_0902, STP1_1135.
7. Precorrin 2 <=> Sirohydrochlorin. Precorrin 2 + NAD+ <=> Sirohydrochlorin + NADH + H+ (R03947, EC 1.3.1.76). Catalysed by precorrin-2 dehydrogenase: STP1_1134.
8. Sirohydrochlorin <=> Siroheme. Reaction R02864. No gene is listed for this step.

Reaction sequence 14 (genes listed for only part of it):
1. L-Aspartate <=> 4-Phospho-L-aspartate. Reaction R00480 (STP1_2356, STP1_2422), as in step 1 of reaction sequence 6.
2. 4-Phospho-L-aspartate <=> L-Aspartate 4-semialdehyde. Reaction R02291 (STP1_2423), as in step 2 of reaction sequence 6.
3. L-Aspartate 4-semialdehyde <=> (2S,4S)-4-Hydroxy-2,3,4,5-tetrahydrodipicolinate. L-Aspartate 4-semialdehyde + Pyruvate <=> (2S,4S)-4-Hydroxy-2,3,4,5-tetrahydrodipicolinate + H2O (R10147, EC 4.3.3.7). Catalysed by 4-hydroxy-tetrahydrodipicolinate synthase: STP1_2424.
4. (2S,4S)-4-Hydroxy-2,3,4,5-tetrahydrodipicolinate <=> 2,3,4,5-Tetrahydrodipicolinate. 2,3,4,5-Tetrahydrodipicolinate + NAD+ + H2O <=> (2S,4S)-4-Hydroxy-2,3,4,5-tetrahydrodipicolinate + NADH + H+ (R04198, EC 1.17.1.8). Catalysed by 4-hydroxy-tetrahydrodipicolinate reductase: STP1_2425. Alternatively: 2,3,4,5-Tetrahydrodipicolinate + NADP+ + H2O <=> (2S,4S)-4-Hydroxy-2,3,4,5-tetrahydrodipicolinate + NADPH + H+ (R04199, EC 1.17.1.8). Catalysed by 4-hydroxy-tetrahydrodipicolinate reductase: STP1_2425.
5. 2,3,4,5-Tetrahydrodipicolinate <=> LL-2,6-Diaminoheptanedioate. Reaction R07613. No gene is listed for this step.
6. LL-2,6-Diaminoheptanedioate <=> meso-2,6-Diaminoheptanedioate. Reaction R02735. No gene is listed for this step.
7. meso-2,6-Diaminoheptanedioate <=> L-Lysine. meso-2,6-Diaminoheptanedioate <=> L-Lysine + CO2 (R00451, EC 4.1.1.20). Catalysed by diaminopimelate decarboxylase: STP1_2429.

Reaction sequence 15 (genes listed for only part of it):
1. Acetyl-CoA <=> Acetoacetyl-CoA. 2 Acetyl-CoA <=> CoA + Acetoacetyl-CoA (R00238, EC 2.3.1.9). Catalysed by acetyl-CoA C-acetyltransferase: STP1_1451.
2. Acetoacetyl-CoA + Acetyl-CoA <=> (S)-3-Hydroxy-3-methylglutaryl-CoA. (S)-3-Hydroxy-3-methylglutaryl-CoA + CoA <=> Acetyl-CoA + H2O + Acetoacetyl-CoA (R01978, EC 2.3.3.10). Catalysed by hydroxymethylglutaryl-CoA synthase: STP1_1046.
3. (S)-3-Hydroxy-3-methylglutaryl-CoA <=> (R)-Mevalonate. Reaction R02082. No gene is listed for this step.
4. (R)-Mevalonate <=> (R)-5-Phosphomevalonate. ATP + (R)-Mevalonate <=> ADP + (R)-5-Phosphomevalonate (R02245, EC 2.7.1.36). Catalysed by mevalonate kinase: STP1_1676.
5. (R)-5-Phosphomevalonate <=> (R)-5-Diphosphomevalonate. ATP + (R)-5-Phosphomevalonate <=> ADP + (R)-5-Diphosphomevalonate (R03245, EC 2.7.4.2). Catalysed by phosphomevalonate kinase: STP1_1678.
6. (R)-5-Diphosphomevalonate <=> Isopentenyl diphosphate. ATP + (R)-5-Diphosphomevalonate <=> ADP + Orthophosphate + Isopentenyl diphosphate + CO2 (R01121, EC 4.1.1.33). Catalysed by diphosphomevalonate decarboxylase: STP1_1677.
7. Isopentenyl diphosphate <=> Dimethylallyl diphosphate (R01123, EC 5.3.3.2). Catalysed by isopentenyl-diphosphate Delta-isomerase: STP1_0836.

Reaction sequence 16 (genes listed for only part of it):
1. Ammonia <=> L-Glutamine. ATP + L-Glutamate + Ammonia <=> ADP + Orthophosphate + L-Glutamine (R00253, EC 6.3.1.2). Catalysed by glutamine synthetase: STP1_2340.
2. L-Glutamine <=> Carbamoyl phosphate. 2 ATP + L-Glutamine + HCO3- + H2O <=> 2 ADP + Orthophosphate + L-Glutamate + Carbamoyl phosphate (R00575, EC 6.3.5.5). Catalysed by carbamoyl-phosphate synthase large subunit: STP1_2235; carbamoyl-phosphate synthase small subunit: STP1_2234.
3. Carbamoyl phosphate <=> L-Citrulline. Carbamoyl phosphate + L-Ornithine <=> Orthophosphate + L-Citrulline (R01398, EC 2.1.3.3). Catalysed by ornithine carbamoyltransferase: STP1_1153, STP1_1279.
4. L-Citrulline <=> N-(L-Arginino)succinate. ATP + L-Citrulline + L-Aspartate <=> AMP + Diphosphate + N-(L-Arginino)succinate (R01954, EC 6.3.4.5). Catalysed by argininosuccinate synthase: STP1_2042.
5. N-(L-Arginino)succinate <=> L-Arginine. N-(L-Arginino)succinate <=> Fumarate + L-Arginine (R01086, EC 4.3.2.1). Catalysed by argininosuccinate lyase: STP1_2041.
6. L-Arginine <=> CO2 + Ammonia. Reaction R13308. No gene is listed for this step.

Reaction sequence 17 (genes listed for only part of it):
1. Acetyl-CoA + Oxaloacetate <=> Citrate. Citrate + CoA <=> Acetyl-CoA + H2O + Oxaloacetate (R00351, EC 2.3.3.1, 2.3.3.5). Catalysed by citrate synthase: STP1_0255.
2. Citrate <=> cis-Aconitate. Citrate <=> cis-Aconitate + H2O (R01325, EC 4.2.1.3). Catalysed by aconitate hydratase: STP1_2380.
3. cis-Aconitate <=> Isocitrate. Isocitrate <=> cis-Aconitate + H2O (R01900, EC 4.2.1.3). Catalysed by aconitate hydratase: STP1_2380.
4. Isocitrate <=> Glyoxylate. Reaction R00479. No gene is listed for this step.
5. Acetyl-CoA + Glyoxylate => (S)-Malate. Reaction R00472 or R00473 then R10612. No gene is listed for this step.
6. (S)-Malate <=> Oxaloacetate. (S)-Malate + NAD+ <=> Oxaloacetate + NADH + H+ (R00342, EC 1.1.1.37). Catalysed by malate dehydrogenase: STP1_1779.

Reaction sequence 18:
1. Chorismate <=> Prephenate (R01715, EC 5.4.99.5). Catalysed by chorismate mutase: pheB (STP1_0213); 3-deoxy-7-phosphoheptulonate synthase / chorismate mutase: STP1_0300.
2. Prephenate <=> Phenylpyruvate. Prephenate <=> Phenylpyruvate + H2O + CO2 (R01373, EC 4.2.1.51). Catalysed by prephenate dehydratase: STP1_0433.
3. Phenylpyruvate <=> L-Phenylalanine. L-Phenylalanine + 2-Oxoglutarate <=> Phenylpyruvate + L-Glutamate (R00694, EC 2.6.1.9). Catalysed by histidinol-phosphate aminotransferase: STP1_1810.

Further reactions:
* trans,trans-Farnesyl diphosphate <=> Presqualene diphosphate. 2 trans,trans-Farnesyl diphosphate <=> Diphosphate + Presqualene diphosphate (R00702, EC 2.5.1.96). Catalysed by 4,4'-diapophytoene synthase: STP1_1064.
* (S)-3-Hydroxy-3-methylglutaryl-CoA <=> (R)-Mevalonate. (R)-Mevalonate + CoA + 2 NAD+ <=> (S)-3-Hydroxy-3-methylglutaryl-CoA + 2 NADH + 2 H+ (R02081, EC 1.1.1.88). Catalysed by hydroxymethylglutaryl-CoA reductase: STP1_1045.
* 3-(Imidazol-4-yl)-2-oxopropyl phosphate <=> L-Histidinol phosphate. L-Histidinol phosphate + 2-Oxoglutarate <=> 3-(Imidazol-4-yl)-2-oxopropyl phosphate + L-Glutamate (R03243, EC 2.6.1.9). Catalysed by histidinol-phosphate aminotransferase: STP1_1810.
* 2-Phosphoglycolate <=> Glycolate. 2-Phosphoglycolate + H2O <=> Glycolate + Orthophosphate (R01334, EC 3.1.3.18). Catalysed by phosphoglycolate phosphatase: STP1_1644.
* Hydrogen peroxide <=> Oxygen. 2 Hydrogen peroxide <=> Oxygen + 2 H2O (R00009, EC 1.11.1.6). Catalysed by catalase: STP1_2363.
* Glycine <=> L-Serine. 5,10-Methylenetetrahydrofolate + Glycine + H2O <=> Tetrahydrofolate + L-Serine (R00945, EC 2.1.2.1). Catalysed by glycine hydroxymethyltransferase: STP1_0547.
* Hydroxypyruvate <=> D-Glycerate. D-Glycerate + NAD+ <=> Hydroxypyruvate + NADH + H+ (R01388, EC 1.1.1.26). Catalysed by glyoxylate reductase: STP1_2006.
* Glycine <=> Ammonia. Glycine + Tetrahydrofolate + NAD+ <=> 5,10-Methylenetetrahydrofolate + Ammonia + CO2 + NADH + H+ (R01221, EC 1.4.1.27). Catalysed by glycine cleavage system P protein (glycine dehydrogenase) subunit 1: STP1_0115; glycine cleavage system P protein (glycine dehydrogenase) subunit 2: STP1_0114; dihydrolipoyl dehydrogenase: STP1_0094, STP1_0978, STP1_2154; glycine cleavage system T protein (aminomethyltransferase): STP1_0116; glycine cleavage system H protein: STP1_1921.
* 2-Methoxy-6-all-trans-polyprenyl-1,4-benzoquinol <=> 5-Methoxy-2-methyl-3-(all-trans-polyprenyl)benzene-1,4-diol. S-Adenosyl-L-methionine + 2-Methoxy-6-all-trans-polyprenyl-1,4-benzoquinol <=> S-Adenosyl-L-homocysteine + 5-Methoxy-2-methyl-3-(all-trans-polyprenyl)benzene-1,4-diol (R09737, EC 2.1.1.201). Catalysed by demethylmenaquinone methyltransferase / 2-methoxy-6-polyprenyl-1,4-benzoquinol methylase: ubiE.
* D-Fructose 6-phosphate <=> D-Mannose 6-phosphate. D-Mannose 6-phosphate <=> D-Fructose 6-phosphate (R00772, EC 5.3.1.8). Catalysed by mannose-6-phosphate isomerase: STP1_0578, STP1_1288.
* 4-(Cytidine 5'-diphospho)-2-C-methyl-D-erythritol <=> 2-Phospho-4-(cytidine 5'-diphospho)-2-C-methyl-D-erythritol. 4-(Cytidine 5'-diphospho)-2-C-methyl-D-erythritol + ATP <=> 2-Phospho-4-(cytidine 5'-diphospho)-2-C-methyl-D-erythritol + ADP (R05634, EC 2.7.1.148). Catalysed by 4-diphosphocytidyl-2-C-methyl-D-erythritol kinase: STP1_1576.
* Anthraniloyl-CoA <=> 2-Methylquinolin-4-ol. Anthraniloyl-CoA + 2 Malonyl-CoA <=> 2-Methylquinolin-4-ol + 3 CO2 + 3 CoA (R12049, EC 2.3.1.-). Catalysed by acyl carrier protein: STP1_2263.
* Indoleglycerol phosphate <=> Indole. Indoleglycerol phosphate <=> Indole + D-Glyceraldehyde 3-phosphate (R02340, EC 4.2.1.20). Catalysed by tryptophan synthase alpha chain: STP1_2403; tryptophan synthase beta chain: STP1_2402.
* L-Methionine <=> S-Adenosyl-L-methionine. Orthophosphate + Diphosphate + S-Adenosyl-L-methionine <=> ATP + L-Methionine + H2O (R00177, EC 2.5.1.6). Catalysed by S-adenosylmethionine synthetase: STP1_0345.
* Fe-coproporphyrin III <=> Heme. Fe-coproporphyrin III + 2 Hydrogen peroxide <=> Heme + 2 CO2 + 4 H2O (R11522, EC 1.3.98.5). Catalysed by hydrogen peroxide-dependent heme synthase: STP1_1673.
* L-Arogenate <=> L-Phenylalanine. L-Arogenate <=> L-Phenylalanine + H2O + CO2 (R00691, EC 4.2.1.51). Catalysed by prephenate dehydratase: STP1_0433.
* Presqualene diphosphate <=> 4,4'-Diapophytoene. Presqualene diphosphate <=> 4,4'-Diapophytoene + Diphosphate (R09793, EC 2.5.1.96). Catalysed by 4,4'-diapophytoene synthase: STP1_1064.
* 4,4'-Diapophytoene <=> 4,4'-Diaponeurosporene. 4,4'-Diapophytoene + 3 FAD <=> 4,4'-Diaponeurosporene + 3 FADH2 (R07653, EC 1.3.8.2). Catalysed by 4,4'-diapophytoene desaturase: STP1_1063.
* trans,trans-Farnesyl diphosphate <=> di-trans,poly-cis-Undecaprenyl diphosphate. trans,trans-Farnesyl diphosphate + 8 Isopentenyl diphosphate <=> di-trans,poly-cis-Undecaprenyl diphosphate + 8 Diphosphate (R06447, EC 2.5.1.31). Catalysed by undecaprenyl diphosphate synthase: STP1_2290.
* trans,trans-Farnesyl diphosphate <=> all-trans-Heptaprenyl diphosphate. trans,trans-Farnesyl diphosphate + 4 Isopentenyl diphosphate <=> all-trans-Heptaprenyl diphosphate + 4 Diphosphate (R09247, EC 2.5.1.30). Catalysed by heptaprenyl diphosphate synthase component 1: STP1_0058; heptaprenyl diphosphate synthase component 2: STP1_0056.
* Acyl-carrier protein + Malonyl-CoA <=> Malonyl-[acyl-carrier protein]. Malonyl-CoA + Acyl-carrier protein <=> CoA + Malonyl-[acyl-carrier protein] (R01626, EC 2.3.1.39). Catalysed by [acyl-carrier-protein] S-malonyltransferase: STP1_2261.
* Acetyl-CoA <=> Malonyl-CoA. ATP + Acetyl-CoA + HCO3- <=> ADP + Orthophosphate + Malonyl-CoA (R00742, EC 6.4.1.2). Catalysed by acetyl-CoA carboxylase, biotin carboxylase subunit: STP1_0102, STP1_0178; acetyl-CoA carboxylase carboxyl transferase subunit alpha: STP1_0259; acetyl-CoA carboxylase carboxyl transferase subunit beta: STP1_0260; acetyl-CoA carboxylase biotin carboxyl carrier protein: STP1_0103, STP1_0179.
* Acetaldehyde <=> Acetate. Acetaldehyde + NAD+ + H2O <=> Acetate + NADH + H+ (R00710, EC 1.2.1.3). Catalysed by aldehyde dehydrogenase (NAD+): STP1_0556, STP1_1015.
* Acetate <=> Acetyl-CoA. ATP + Acetate + CoA <=> AMP + Diphosphate + Acetyl-CoA (R00235, EC 6.2.1.1). Catalysed by acetyl-CoA synthetase: STP1_0296, STP1_1117.
* Malonyl-CoA <=> Dodecanoyl-[acyl-carrier protein]. Malonyl-CoA + Acetyl-CoA <=> Dodecanoyl-[acyl-carrier protein] (R11671). Catalysed by 3-oxoacyl-[acyl-carrier protein] reductase: STP1_2262, STP1_2310; enoyl-[acyl-carrier protein] reductase I: STP1_2080; [acyl-carrier-protein] S-malonyltransferase: STP1_2261.
* Oxaloacetate <=> Phosphoenolpyruvate. ATP + Oxaloacetate <=> ADP + Phosphoenolpyruvate + CO2 (R00341, EC 4.1.1.49). Catalysed by phosphoenolpyruvate carboxykinase (ATP): STP1_0346.
* Phosphoenolpyruvate + Glycerone <=> Pyruvate + Glycerone phosphate (R01012, EC 2.7.1.121). Catalysed by phosphoenolpyruvate---glycerone phosphotransferase subunit DhaK: STP1_1735.
* sn-Glycerol 1-phosphate <=> Heptaprenylglyceryl phosphate. sn-Glycerol 1-phosphate + all-trans-Heptaprenyl diphosphate <=> Heptaprenylglyceryl phosphate + Diphosphate (R12699, EC 2.5.1.-). Catalysed by heptaprenylglyceryl phosphate synthase: pcrB (STP1_0426).
* Heptaprenylglycerol <=> Diacetylheptaprenylglycerol. Heptaprenylglycerol + 2 Acetyl-CoA <=> Diacetylheptaprenylglycerol + 2 CoA (R12701, EC 2.3.1.-). Catalysed by heptaprenylglycerol acetyltransferase: STP1_1849.
* Pyruvate <=> Phosphoenolpyruvate. ATP + Pyruvate <=> ADP + Phosphoenolpyruvate (R00200, EC 2.7.1.40). Catalysed by pyruvate kinase: STP1_0257.
* Pyruvate <=> Acetyl-CoA. Pyruvate + CoA + NAD+ <=> Acetyl-CoA + CO2 + NADH + H+ (R00209, EC 1.2.1.104). Catalysed by pyruvate dehydrogenase E1 component subunit alpha: STP1_2151; pyruvate dehydrogenase E1 component subunit beta: STP1_2152; dihydrolipoyl dehydrogenase: STP1_0094, STP1_0978, STP1_2154; pyruvate dehydrogenase E2 component (dihydrolipoyllysine-residue acetyltransferase): STP1_0975, STP1_2153.

The pathway described above: Biosynthesis of secondary metabolites - Staphylococcus pasteuri
KEGG pathway spas01110
Class: Pathway map
